# Glutathione metabolism - Idiomarina sp. PL1-037
KEGG pathway idp00480
Organism: Idiomarina sp. PL1-037 (Prokaryotes > Bacteria > other Gammaproteobacteria > Idiomarina)
Genes are placed on KEGG's reference pathway by orthology. The organism may not use every step.
Class: Metabolism > Metabolism of other amino acids

Glutathione biosynthesis, glutamate => glutathione (module M00118, complete in this genome)
1. L-Glutamate => gamma-L-Glutamyl-L-cysteine. ATP + L-Glutamate + L-Cysteine <=> ADP + Orthophosphate + gamma-L-Glutamyl-L-cysteine (R00894, EC 6.3.2.2). Catalysed by glutamate---cysteine ligase: gshA (U0358_08855).
2. gamma-L-Glutamyl-L-cysteine => Glutathione. ATP + gamma-L-Glutamyl-L-cysteine + Glycine <=> ADP + Orthophosphate + Glutathione (R00497, EC 6.3.2.3). Catalysed by glutathione synthase: gshB (U0358_11400).

Further reactions
- 5-Oxoproline => L-Glutamate. ATP + 5-Oxoproline + 2 H2O <=> ADP + Orthophosphate + L-Glutamate (R00251, EC 3.5.2.9). Catalysed by 5-oxoprolinase (ATP-hydrolysing) subunit A: U0358_07860.
- NADPH + Glutathione disulfide => NADP+ + Glutathione. 2 Glutathione + NADP+ <=> Glutathione disulfide + NADPH + H+ (R00115, EC 1.8.1.7). Catalysed by glutathione reductase (NADPH): gorA (U0358_12000).
- Glutathione => Cys-Gly + L-Glutamate. Glutathione + H2O <=> Cys-Gly + L-Glutamate (R00494, EC 3.4.19.13). Catalysed by gamma-glutamyltranspeptidase / glutathione hydrolase: ggt (U0358_06170), ggt (U0358_06285).
- Cys-Gly => Glycine + L-Cysteine. Cys-Gly + H2O <=> L-Cysteine + Glycine (R00899, EC 3.4.11.1, 3.4.11.2, 3.4.11.23). Catalysed by leucyl aminopeptidase: U0358_00530, U0358_04700, pepA (U0358_09990); aminopeptidase N: pepN (U0358_06860); PepB aminopeptidase: pepB (U0358_11555).
- Glutathione + L-Amino acid => (5-L-Glutamyl)-L-amino acid + Cys-Gly. Glutathione + L-Amino acid <=> Cys-Gly + (5-L-Glutamyl)-L-amino acid (R01262, EC 2.3.2.2). Catalysed by gamma-glutamyltranspeptidase / glutathione hydrolase: ggt.
- R-S-Glutathione => R-S-Cysteinylglycine + L-Glutamate. R-S-Glutathione + H2O <=> R-S-Cysteinylglycine + L-Glutamate (R03916, EC 2.3.2.2). Catalysed by gamma-glutamyltranspeptidase / glutathione hydrolase: ggt.
- R-S-Cysteinylglycine => S-Substituted L-cysteine + Glycine. R-S-Cysteinylglycine + H2O <=> S-Substituted L-cysteine + Glycine (R04951, EC 3.4.11.1, 3.4.11.2, 3.4.11.23). Catalysed by leucyl aminopeptidase: U0358_00530, U0358_04700, pepA; aminopeptidase N: pepN; PepB aminopeptidase: pepB.
- Glutathione <=> Cys-Gly + 5-Oxoproline (R11861, EC 4.3.2.7). Catalysed by glutathione-specific gamma-glutamylcyclotransferase: U0358_11025.
- Glutathione => Glutathione disulfide. 2 Glutathione + ROOH <=> Glutathione disulfide + H2O + ROH (R12578, EC 1.11.1.27). Catalysed by glutaredoxin/glutathione-dependent peroxiredoxin: U0358_12780.
- NADP+ => NADPH. Isocitrate + NADP+ <=> 2-Oxoglutarate + CO2 + NADPH + H+ (R00267, EC 1.1.1.42). Catalysed by isocitrate dehydrogenase: U0358_07630.

Modules complete in this genome
- Glutathione biosynthesis, glutamate => glutathione (M00118)
